matlab (LabFisUFV/lista-GEM): Alkane metabolism
Organism: an organism or community that the file does not name
8 reactions and 7 genes.
The model file names no subsystems; reactions are grouped by the subsystem or pathway that their identifiers have in BiGG, VMH, KEGG or MetaCyc, so a group may be only a fragment of its pathway.

- decane + H+ + NADPH + oxygen => decanol + H2O + NADP(+) in the cytoplasm. alkane oxidase (C10), encoded by ODQ72881.1 or ODQ74184.1 or ODQ74185.1 or ODQ72881.1 or ODQ74184.1 or ODQ74185.1. Included by getModelFromHomology
- decanol + H2O + 2 NAD <=> decanal + 2 H+ + 2 NADH in the cytoplasm. long-chain alcohol dehydrogenase (C10), encoded by ODQ71100.1 or ODQ68773.1 or ODQ69736.1 or ODQ69736.1 or ODQ73546.1. Included by getModelFromHomology
- decanal + H2O + NAD => decanoate + 2 H+ + NADH in the cytoplasm. long-chain aldehyde dehydrogenase (C10) (EC 1.2.1.48), encoded by ODQ68773.1 or ODQ69736.1 or ODQ71100.1 or ODQ73546.1. Included by getModelFromHomology
- dodecane + H+ + NADPH + oxygen => dodecanol + H2O + NADP(+) in the cytoplasm. alkane oxidase (C12), encoded by ODQ72881.1 or ODQ74184.1 or ODQ74185.1 or ODQ72881.1 or ODQ74184.1 or ODQ74185.1. Included by getModelFromHomology
- dodecanol + H2O + 2 NAD <=> dodecanal + 2 H+ + 2 NADH in the cytoplasm. long-chain alcohol dehydrogenase (C12), encoded by ODQ71100.1 or ODQ68773.1 or ODQ69736.1 or ODQ69736.1 or ODQ73546.1. Included by getModelFromHomology
- dodecanal + H2O + NAD => decanoate + 2 H+ + NADH in the cytoplasm. long-chain aldehyde dehydrogenase (C12) (EC 1.2.1.48), encoded by ODQ71100.1 or ODQ68773.1 or ODQ69736.1 or ODQ69736.1 or ODQ73546.1. Included by getModelFromHomology
- hexadecane + H+ + NADPH + oxygen => hexadecanol + H2O + NADP(+) in the cytoplasm. alkane oxidase (C16), encoded by ODQ72881.1 or ODQ74184.1 or ODQ74185.1 or ODQ72881.1 or ODQ74184.1 or ODQ74185.1 or ODQ72881.1 or ODQ74184.1 or ODQ74185.1. Included by getModelFromHomology
- hexadecanol + H2O + 2 NAD <=> hexadecanal + 2 H+ + 2 NADH in the cytoplasm. long-chain alcohol dehydrogenase (C16), encoded by ODQ71100.1 or ODQ68773.1 or ODQ69736.1 or ODQ69736.1 or ODQ73546.1. Included by getModelFromHomology

Genes: ODQ71100.1, ODQ68773.1, ODQ69736.1, ODQ73546.1, ODQ72881.1, ODQ74184.1, ODQ74185.1